Pathway: Streptomycin biosynthesis - Sorangium cellulosum So ce56
KEGG pathway scl00521
Organism: Sorangium cellulosum So ce56 (Prokaryotes > Bacteria > Myxococcota > Sorangium)
The steps and any description are KEGG's general ones. This genome's genes are matched to them by orthology.
Class: Metabolism > Biosynthesis of other secondary metabolites

[Reactions]
D-Glucose 1-phosphate <=> D-Glucose 6-phosphate (R08639, EC 5.4.2.2). Catalysed by phosphoglucomutase: pgm3 (sce5498); phosphomannomutase / phosphoglucomutase: algC (sce8057).
D-Glucose 6-phosphate <=> 1D-myo-Inositol 3-phosphate (R07324, EC 5.5.1.4). Catalysed by myo-inositol-1-phosphate synthase: sce1804.
1D-myo-Inositol 3-phosphate => myo-Inositol. 1D-myo-Inositol 3-phosphate + H2O <=> myo-Inositol + Orthophosphate (R01187, EC 3.1.3.25). Catalysed by myo-inositol-1(or 4)-monophosphatase: suhB (sce7632).
D-Glucose => D-Glucose 6-phosphate. ATP + D-Glucose <=> ADP + D-Glucose 6-phosphate (R00299, EC 2.7.1.1, 2.7.1.2). Catalysed by hexokinase: hxk (sce6033); glucokinase: glk (sce4351).
